Path2Models BMID000000142490: Cyanoamino acid metabolism
Organism: Escherichia coli O7:K1 str. CE10
10 reactions and 8 genes.
The model assigns no subsystems; reactions are grouped by the KEGG pathway of their KEGG reaction, so a group may be only a fragment of its pathway. Arrows are two-way because the pipeline did not curate directions.

1. 5,10-Methylenetetrahydrofolate:glycine hydroxymethyltransferase (MNXR2619_i), EC 2.1.2.1
   (6R)-5,10-methylenetetrahydrofolate + H2O + glycine <=> L-serine + (6S)-5,6,7,8-tetrahydrofolate  (intracellular)
   Genes: CE10_2983 or CE10_3343
   KEGG R00945

2. (5-Glutamyl)-peptide:amino-acid 5-glutamyltransferase (MNXR41383_i), EC 2.3.2.2
   H2O + gamma-Glutamyl-beta-cyanoalanine <=> H(+) + 3-cyano-L-alaninate + L-glutamate  (intracellular)
   Genes: CE10_3968
   KEGG R03970

3. gamma-Glutamyl-beta-aminopropiononitrile amidohydrolase (MNXR59575_i), EC 2.3.2.2
   H2O + gamma-glutamyl-beta-aminopropiononitrile <=> β-aminopropionitrile + L-glutamate  (intracellular)
   Genes: CE10_3968
   KEGG R03971

4. RXN-5341.c (MNXR22682_i), EC 3.2.1.21
   H2O + linamarin <=> beta-D-glucose + 2-hydroxy-2-methylpropanenitrile  (intracellular)
   Genes: CE10_2502
   KEGG R10040

5. RXN-9674.c (MNXR23958_i), EC 3.2.1.21
   beta-D-glucose + (2R)-2-hydroxy-2-methylbutanenitrile <=> lotaustralin + H2O  (intracellular)
   Genes: CE10_2502
   KEGG R10039

6. RXN-9588.c (MNXR12066_i), EC 3.2.1.-, 3.2.1.21
   H2O + dhurrin <=> beta-D-glucose + (S)-4-hydroxymandelonitrile  (intracellular)
   Genes: CE10_2502
   KEGG R10035

7. amygdalin beta-glucosidase (MNXR8496_i), EC 3.2.1.117, 3.2.1.21
   H2O + (R)-amygdalin <=> (R)-prunasin + D-glucopyranose  (intracellular)
   Genes: CE10_2502
   KEGG R02985

8. (R)-Prunasin beta-D-glucohydrolase (MNXR8497_i), EC 3.2.1.118, 3.2.1.21
   H2O + (R)-prunasin <=> mandelonitrile + D-glucopyranose  (intracellular)
   Genes: CE10_2502
   KEGG R02558

9. L-aspartate:ammonia ligase (AMP-forming) (MNXR844_i), EC 6.3.1.1, 6.3.5.4
   H(+) + diphosphate(3-) + AMP + L-asparagine zwitterion <=> NH4(+) + ATP + L-aspartate(1-)  (intracellular)
   Genes: CE10_4389 or CE10_0662 or CE10_2047 or CE10_3404
   KEGG R00483

10. L-Asparagine amidohydrolase (MNXR842_i), EC 3.5.1.1, 3.5.1.38, 3.5.5.4
   NH4(+) + L-aspartate(1-) <=> L-asparagine zwitterion + H2O  (intracellular)
   Genes: CE10_2047 or CE10_3404 or CE10_0662 or CE10_4389
   KEGG R00485

Genes: CE10_4389, CE10_0662, CE10_2047, CE10_3404, CE10_2983, CE10_3343, CE10_3968, CE10_2502